Transport in Achromobacter xylosoxidans
Subsystem of Achromobacter xylosoxidans GCA_001051055.1 (cristalzucsd/Achromobacter_xylosoxidans), a genome-scale metabolic model of Achromobacter xylosoxidans. It holds 40 reactions and 3 genes.
The model file names no subsystems; reactions are grouped by the subsystem or pathway that their identifiers have in BiGG, VMH, KEGG or MetaCyc, so a group may be only a fragment of its pathway.

- Periplasmic protein disulfide isomerase I (reduced) [periplasm] + Ubiquinone-8 [cytoplasm] -> Ubiquinol-8 [cytoplasm] + Periplasmic protein disulfide isomerase I (oxidized) [periplasm]. DsbA protein reoxidation reaction (aerobic), encoded by G_AKP90877__46__1 and G_AKP87667__46__1.
- Gamma-glutamyl-gamma aminobutyric acid [extracellular] <-> Gamma-glutamyl-gamma aminobutyric acid [periplasm]. gg4abut transport via diffusion, no gene assigned.
- Gamma-glutamyl-gamma aminobutyric acid [periplasm] <-> Gamma-glutamyl-gamma aminobutyric acid [cytoplasm]. gg4abut transport via diffusion, no gene assigned.
- N-Acetyl-L-glutamate [extracellular] <-> N-Acetyl-L-glutamate [periplasm]. acglu transport via diffusion, no gene assigned.
- N-Acetyl-L-glutamate [periplasm] <-> N-Acetyl-L-glutamate [cytoplasm]. acglu transport via diffusion, no gene assigned.
- 2 H+ [cytoplasm] + Ammonium [periplasm] + Ubiquinol-8 [cytoplasm] + O2 [periplasm] -> H2O [periplasm] + 3 H+ [periplasm] + Ubiquinone-8 [cytoplasm] + Hydroxylamine [periplasm]. Ammonia monooxygenase, encoded by G_AKP92750__46__1.
- Hydroxylamine [periplasm] -> Hydroxylamine [cytoplasm]. Hydroxylamine transport via diffusion, no gene assigned.
- D-Glutamate [extracellular] <-> D-Glutamate [periplasm]. glu__D transport via diffusion, no gene assigned.
- D-Glutamate [periplasm] <-> D-Glutamate [cytoplasm]. glu__D transport via diffusion, no gene assigned.
- Hydroxylamine [extracellular] -> Hydroxylamine [periplasm]. Hydroxylamine transport via diffusion, no gene assigned.
- ATP [cytoplasm] + H2O [cytoplasm] + Gly asp L [extracellular] -> H+ [cytoplasm] + ADP [cytoplasm] + Phosphate [cytoplasm] + Gly asp L [periplasm]. Dipeptide transport via ABC system gly asp, no gene assigned.
- Gly asp L [periplasm] -> Gly asp L [cytoplasm]. Dipeptide transport via diffusion, no gene assigned.
- ATP [cytoplasm] + H2O [cytoplasm] + Gly glu L [extracellular] -> H+ [cytoplasm] + ADP [cytoplasm] + Phosphate [cytoplasm] + Gly glu L [periplasm]. Dipeptide transport via ABC system gly glu, no gene assigned.
- Gly glu L [periplasm] -> Gly glu L [cytoplasm]. Dipeptide transport via diffusion, no gene assigned.
- ATP [cytoplasm] + H2O [cytoplasm] + L alanylglycine [extracellular] -> H+ [cytoplasm] + ADP [cytoplasm] + Phosphate [cytoplasm] + L alanylglycine [periplasm]. Dipeptide transport via ABC system ala gly, no gene assigned.
- L alanylglycine [periplasm] -> L alanylglycine [cytoplasm]. L_alagly transport via diffusion, no gene assigned.
- ATP [cytoplasm] + H2O [cytoplasm] + Gly pro L [extracellular] -> H+ [cytoplasm] + ADP [cytoplasm] + Phosphate [cytoplasm] + Gly pro L [periplasm]. Dipeptide transport via ABC system gly pro L, no gene assigned.
- Gly pro L [periplasm] -> Gly pro L [cytoplasm]. gly_pro__L transport via diffusion, no gene assigned.
- ATP [cytoplasm] + H2O [cytoplasm] + Ala L asp L [extracellular] -> H+ [cytoplasm] + ADP [cytoplasm] + Phosphate [cytoplasm] + Ala L asp L [periplasm]. Dipeptide transport via ABC system ala asp, no gene assigned.
- Ala L asp L [periplasm] -> Ala L asp L [cytoplasm]. ala_L_asp__L transport via diffusion, no gene assigned.
- ATP [cytoplasm] + H2O [cytoplasm] + Ala Gln [extracellular] -> H+ [cytoplasm] + ADP [cytoplasm] + Phosphate [cytoplasm] + Ala Gln [periplasm]. Dipeptide transport via ABC system ala gln, no gene assigned.
- Ala Gln [periplasm] -> Ala Gln [cytoplasm]. ala_L_gln__L transport via diffusion, no gene assigned.
- ATP [cytoplasm] + H2O [cytoplasm] + Ala L glu L [extracellular] -> H+ [cytoplasm] + ADP [cytoplasm] + Phosphate [cytoplasm] + Ala L glu L [periplasm]. Dipeptide transport via ABC system ala glu, no gene assigned.
- Ala L glu L [periplasm] -> Ala L glu L [cytoplasm]. ala_L_glu__L transport via diffusion, no gene assigned.
- ATP [cytoplasm] + H2O [cytoplasm] + Ala His [extracellular] -> H+ [cytoplasm] + ADP [cytoplasm] + Phosphate [cytoplasm] + Ala His [periplasm]. Dipeptide transport via ABC system ala his, no gene assigned.
- Ala His [periplasm] -> Ala His [cytoplasm]. ala_L_his__L transport via diffusion, no gene assigned.
- ATP [cytoplasm] + H2O [cytoplasm] + Ala Leu [extracellular] -> H+ [cytoplasm] + ADP [cytoplasm] + Phosphate [cytoplasm] + Ala Leu [periplasm]. Dipeptide transport via ABC system ala leu, no gene assigned.
- Ala Leu [periplasm] -> Ala Leu [cytoplasm]. ala_L_leu__L transport via diffusion, no gene assigned.
- ATP [cytoplasm] + H2O [cytoplasm] + Ala L Thr L [extracellular] -> H+ [cytoplasm] + ADP [cytoplasm] + Phosphate [cytoplasm] + Ala L Thr L [periplasm]. Dipeptide transport via ABC system ala thr, no gene assigned.
- Ala L Thr L [periplasm] -> Ala L Thr L [cytoplasm]. ala_L_Thr__L transport via diffusion, no gene assigned.
- ATP [cytoplasm] + H2O [cytoplasm] + Gly asn L [extracellular] -> H+ [cytoplasm] + ADP [cytoplasm] + Phosphate [cytoplasm] + Gly asn L [periplasm]. Dipeptide transport via ABC system gly asn, no gene assigned.
- Gly asn L [periplasm] -> Gly asn L [cytoplasm]. gly_asn__L transport via diffusion, no gene assigned.
- ATP [cytoplasm] + H2O [cytoplasm] + Gly Gln [extracellular] -> H+ [cytoplasm] + ADP [cytoplasm] + Phosphate [cytoplasm] + Gly Gln [periplasm]. Dipeptide transport via ABC system gly gln, no gene assigned.
- Gly Gln [periplasm] -> Gly Gln [cytoplasm]. gly_gln__L transport via diffusion, no gene assigned.
- ATP [cytoplasm] + H2O [cytoplasm] + Gly Met [extracellular] -> H+ [cytoplasm] + ADP [cytoplasm] + Phosphate [cytoplasm] + Gly Met [periplasm]. Dipeptide transport via ABC system gly met, no gene assigned.
- Gly Met [periplasm] -> Gly Met [cytoplasm]. gly_met__L transport via diffusion, no gene assigned.
- ATP [cytoplasm] + H2O [cytoplasm] + Met L ala L [extracellular] -> H+ [cytoplasm] + ADP [cytoplasm] + Phosphate [cytoplasm] + Met L ala L [periplasm]. Dipeptide transport via ABC system met ala, no gene assigned.
- Met L ala L [periplasm] -> Met L ala L [cytoplasm]. met_L_ala__L transport via diffusion, no gene assigned.
- 2 H+ [cytoplasm] + Ubiquinol-8 [cytoplasm] + 2 oxidized cytochrome c [periplasm] -> 4 H+ [periplasm] + Ubiquinone-8 [cytoplasm] + 2 reduced cytochrome c [periplasm]. Cytochrome bc1 complex III, no gene assigned.
- 4 H+ [cytoplasm] + 0.5 O2 [cytoplasm] + 2 reduced cytochrome c [periplasm] -> 2 H+ [periplasm] + H2O [cytoplasm] + 2 oxidized cytochrome c [periplasm]. Cytochrome c oxidase terminal oxidase, no gene assigned.